Glycerophospholipid metabolism in Gardnerella vaginalis
Subsystem of 2702.178 (emmamglass/bacterialvaginosis_interactions), a genome-scale metabolic model of Gardnerella vaginalis. It holds 7 reactions and 6 genes.
The model file names no subsystems; reactions are grouped by the subsystem or pathway that their identifiers have in BiGG, VMH, KEGG or MetaCyc, so a group may be only a fragment of its pathway.
The model names genes by KEGG entries, such as tts:Ththe16_1193. These are probably homologs, not this organism's own genes.

1. Phsophatidyl-L-serine carboxy-lyase, EC 4.1.1.65
   ps_BS + H+ <-> CO2 + Phosphatidylethanolamine  (cytosol)
   Genes: tts:Ththe16_1193

2. CTP:phosphatidate cytidyltransferase, EC 2.7.7.41
   1,2-diacyl-sn-glycerol 3-phosphate + CTP <-> CDP-diacylglycerol + PPi  (cytosol)
   Genes: gvg:HMPREF0421_20811

3. CDPdiacylglycerol:sn-glycerol-3-phosphate 3-phosphatidyltransferase, EC 2.7.8.5
   Glycerol-3-phosphate + CDP-diacylglycerol <-> Phosphatidylglycerophosphate + CMP + H+  (cytosol)
   Genes: gvg:HMPREF0421_20870 or gvg:HMPREF0421_20860

4. Cdp-Diacylglycerol:Phosphatidylglycerol 3-Phosphatidyltransferase, EC 2.7.8.-
   CDP-diacylglycerol + Phosphatidylglycerol <-> Cardiolipin + CMP + H+  (cytosol)
   Genes: gvg:HMPREF0421_20814

5. 1.1.1.8-RXN, EC 1.1.1.94
   NAD + Glycerol-3-phosphate <-> NADH + H+ + Glycerone-phosphate  (cytosol)
   Genes: gvg:HMPREF0421_20312

6. Glycerol-3-Phosphate Dehydrogenase (Nad(P)+)-(Nadp), EC 1.1.1.94
   NADP + Glycerol-3-phosphate <-> NADPH + H+ + Glycerone-phosphate  (cytosol)
   Genes: gvg:HMPREF0421_20312

7. CTP:sn-glycerol-3-phosphate cytidylyltransferase, EC 2.7.7.39
   CTP + Glycerol-3-phosphate <-> PPi + CDPglycerol  (cytosol)